Biosynthesis of ansamycins in Nocardia cyriacigeorgica (strain GUH-2)
Subsystem of Path2Models BMID000000141036, a genome-scale metabolic model of Nocardia cyriacigeorgica (strain GUH-2). It holds 1 reaction and 1 gene.
The model assigns no subsystems; reactions are grouped by the KEGG pathway of their KEGG reaction, so a group may be only a fragment of its pathway. Arrows are two-way because the pipeline did not curate directions.

1. sedoheptulose-7-phosphate:D-glyceraldehyde-3-phosphate glycolaldehydetransferase, EC 2.2.1.-, 2.2.1.1
   sedoheptulose 7-phosphate(2-) + 1-deoxy-1-imino-D-erythrose 4-phosphate <=> 3-amino-3-deoxy-D-fructose 6-phosphate + D-ribose 5-phosphate  (intracellular)
   Genes: NOCYR_3442